One subsystem of AGORA2 Streptococcus agalactiae LMG 15094, a genome-scale metabolic model of Streptococcus agalactiae LMG 15094, version 2.01: 16 reactions and 26 genes.

1. 5-dehydro-D-gluconate reductase, EC 1.1.1.69
   5-Dehydro-D-gluconate + proton + Nicotinamide adenine dinucleotide phosphate - reduced <-> D-gluconate + Nicotinamide adenine dinucleotide phosphate  (cytosol)
   Genes: dhuD [WP_000139173.1]

2. Deoxyribokinase, EC 2.7.1.15
   ATP + 2-deoxy-D-ribose -> 2-deoxy-D-ribose 5-phosphate(2-) + ADP + proton  (cytosol)
   Genes: SAG0090_RS115915 or WP_000065861.1

3. 2-Deoxy-D-ribose-5-phosphate acetaldehyde-lyase, EC 4.1.2.4
   2-deoxy-D-ribose 5-phosphate(2-) <-> Acetaldehyde + Glyceraldehyde 3-phosphate  (cytosol)
   Genes: SAG0090_RS118870

4. 2-dehydro-3-deoxy-D-gluconate-6-phosphate, EC 4.1.2.14
   2-Dehydro-3-deoxy-D-gluconate 6-phosphate <-> Glyceraldehyde 3-phosphate + Pyruvate  (cytosol)
   Genes: 1154823.3.1130_1.peg or 1154823.3.380_1.peg

5. Transaldolase, EC 2.2.1.2
   Glyceraldehyde 3-phosphate + Sedoheptulose 7-phosphate <-> D-Erythrose 4-phosphate + D-Fructose 6-phosphate  (cytosol)
   Genes: 1154823.3.424_41.peg

6. Sedoheptulose 1,7-bisphosphate D-glyceraldehyde-3-phosphate-lyase, EC 4.1.2.13
   Sedoheptulose 1,7-bisphosphate <-> Dihydroxyacetone phosphate + D-Erythrose 4-phosphate  (cytosol)
   Genes: SAG0090_RS115955

7. Transketolase, EC 2.2.1.1
   D-Erythrose 4-phosphate + D-xylulose 5-phosphate(2-) <-> D-Fructose 6-phosphate + Glyceraldehyde 3-phosphate  (cytosol)
   Genes: 1154823.3.485_44.peg or 1154823.3.486_43.peg or 1154823.3.752_42.peg

8. Transketolase, EC 2.2.1.1
   alpha-D-Ribose 5-phosphate + D-xylulose 5-phosphate(2-) <-> Glyceraldehyde 3-phosphate + Sedoheptulose 7-phosphate  (cytosol)
   Genes: 1154823.3.485_44.peg or 1154823.3.486_43.peg or 1154823.3.752_42.peg

9. ATPSedoheptulose 7-phosphate 1-phosphotransferase, EC 2.7.1.11
   ATP + Sedoheptulose 7-phosphate -> ADP + proton + Sedoheptulose 1,7-bisphosphate  (cytosol)
   Genes: (WP_000820830.1 or SAG0090_RS115735) or SAG0090_RS117790

10. ATP:Sedoheptulose 1-Phosphotransferase, EC 2.7.1.3
   Sedoheptulose + ATP <-> Sedoheptulose 1-phosphate + ADP + proton  (cytosol)
   Genes: SAG0090_RS115690

11. Ribokinase, EC 2.7.1.15
   ATP + D-ribose -> ADP + proton + alpha-D-Ribose 5-phosphate  (cytosol)
   Genes: WP_000065861.1 or SAG0090_RS115915

12. Phosphoribosylpyrophosphate Synthetase, EC 2.7.6.1
   ATP + alpha-D-Ribose 5-phosphate <-> AMP + proton + 5-Phospho-alpha-D-ribose 1-diphosphate  (cytosol)
   Genes: SAG0090_RS113775 or SAG0090_RS114945

13. Ribose-5-Phosphate Isomerase, EC 5.3.1.6
   alpha-D-Ribose 5-phosphate <-> D-ribulose 5-phosphate(2-)  (cytosol)
   Genes: 1154823.3.1549_39.peg

14. Ribulose 5-Phosphate 3-Epimerase, EC 5.1.3.1
   D-ribulose 5-phosphate(2-) <-> D-xylulose 5-phosphate(2-)  (cytosol)
   Genes: (rpe [WP_000106173.1] or SAG0090_RS111230) or (WP_000139163.1 or SAG0090_RS112485)

15. D-Xylulose 5-phosphate D-glyceraldehyde-3-phosphate-lyase, EC 4.1.2.22
   hydrogenphosphate + D-xylulose 5-phosphate(2-) -> Acetyl phosphate + Glyceraldehyde 3-phosphate + Water  (cytosol)
   Genes: SAG0090_RS117660 or WP_001288407.1

16. D-Ribulokinase, EC 2.7.1.47
   ATP + D-ribulose -> ADP + proton + D-ribulose 5-phosphate(2-)  (cytosol)
   Genes: WP_000280416.1 or SAG0090_RS113210

Subsystem: Pentose phosphate pathway